iEaed (maureencarey/paradigm): Propanoate metabolism
Organism: an organism or community that the file does not name
3 reactions.
The model file names no subsystems; reactions are grouped by the subsystem or pathway that their identifiers have in BiGG, VMH, KEGG or MetaCyc, so a group may be only a fragment of its pathway.

reaction | equation | compartment | EC | gene rule | PMID
ACS2: Acetyl-CoA synthase (propionate) | ATP + Coenzyme A + Propionate (n-C3:0) => AMP + Propanoyl-CoA + Diphosphate | cytoplasm | 6.2.1.17 | - | -
PPCOAC: Propionyl-CoA carboxylase | ATP + Bicarbonate + Propanoyl-CoA => ADP + H+ + (S)-Methylmalonyl-CoA + Phosphate | cytoplasm | 6.4.1.3 | - | -
PPACOALhc: Propanoate:CoA ligase (AMP-forming), chloroplast | ATP + Coenzyme A + Propionate (n-C3:0) => AMP + H+ + Propanoyl-CoA + Diphosphate | cytoplasm | 6.2.1.17 | - | -